One subsystem of Path2Models BMID000000140812, a genome-scale metabolic model of Tsukamurella paurometabola (strain ATCC 8368 / DSM 20162 / JCM 10117 / NBRC 16120 / NCTC 13040): 24 reactions and 49 genes.
The model assigns no subsystems; reactions are grouped by the KEGG pathway of their KEGG reaction, so a group may be only a fragment of its pathway. Arrows are two-way because the pipeline did not curate directions.

reaction | equation | compartment | EC | gene rule | PMID
D-fructose-1,6-bisphosphate D-glyceraldehyde-3-phosphate-lyase (glycerone-phosphate-forming) | D-fructofuranose 1,6-bisphosphate(4-) <-> D-glyceraldehyde 3-phosphate + glycerone phosphate | intracellular | 4.1.2.13 | Tpau_0511 or MetaCyc_GI2W_515_MONOMER or MetaCyc_GI2W_1382_MONOMER | -
2-dehydro-3-deoxy-D-gluconate-6-phosphate D-glyceraldehyde-3-phosphate-lyase | pyruvate + D-glyceraldehyde 3-phosphate <-> 2-dehydro-3-deoxy-6-phosphonato-D-gluconate(3-) | intracellular | 4.1.2.-, 4.1.2.14 | Tpau_3005 or Tpau_4209 or MetaCyc_GI2W_3038_MONOMER or MetaCyc_GI2W_4256_MONOMER | -
ATP:2-dehydro-3-deoxy-D-gluconate 6-phosphotransferase | H(+) + 2-dehydro-3-deoxy-6-phosphonato-D-gluconate(3-) + ADP <-> ATP + 2-dehydro-3-deoxy-D-gluconate | intracellular | 2.7.1.45 | Tpau_3008 | -
6-Phospho-D-gluconate hydro-lyase(2-dehydro-3-deoxy-6-phospho-D-gluconate-forming) | H2O + 2-dehydro-3-deoxy-6-phosphonato-D-gluconate(3-) <-> 6-phosphonatooxy-D-gluconate | intracellular | 4.2.1.12 | Tpau_4208 or MetaCyc_GI2W_4255_MONOMER | -
6-phospho-D-gluconate:NADP+ 2-oxidoreductase (decarboxylating) | CO(2) + D-ribulose 5-phosphate(2-) + NADPH <-> 6-phosphonatooxy-D-gluconate + NADP(+) | intracellular | 1.1.1.-, 1.1.1.44 | Tpau_0004 or Tpau_1596 or MetaCyc_GI2W_4_MONOMER or MetaCyc_GI2W_1614_MONOMER | -
6-Phospho-D-glucono-1,5-lactone lactonohydrolase | H2O + 6-O-phosphono-D-glucono-1,5-lactone <-> H(+) + 6-phosphonatooxy-D-gluconate | intracellular | 3.1.1.31 | Tpau_2526 or MetaCyc_GI2W_2552_MONOMER | -
ATP:D-Gluconate 6-phosphotransferase | H(+) + 6-phosphonatooxy-D-gluconate + ADP <-> ATP + D-gluconate | intracellular | 2.7.1.12 | Tpau_2124 or MetaCyc_GI2W_2144_MONOMER | -
D-glucose-6-phosphate:NADP+ 1-oxidoreductase | H(+) + 6-O-phosphono-D-glucono-1,5-lactone + NADPH <-> NADP(+) + beta-D-glucose 6-phosphate(2-) | intracellular | 1.1.1.49 | Tpau_2524 or Tpau_4207 or MetaCyc_GI2W_2551_MONOMER or MetaCyc_GI2W_3804_MONOMER or MetaCyc_GI2W_2550_MONOMER or MetaCyc_GI2W_4254_MONOMER | -
alpha-D-Glucose 6-phosphate ketol-isomerase | alpha-D-glucose 6-phosphate(2-) <-> beta-D-glucose 6-phosphate(2-) | intracellular | 5.1.3.15, 5.3.1.9 | Tpau_3338 | -
2-deoxy-D-ribose-5-phosphate acetaldehyde-lyase (D-glyceraldehyde-3-phosphate-forming) | D-glyceraldehyde 3-phosphate + acetaldehyde <-> 2-deoxy-D-ribofuranose 5-phosphate(2-) | intracellular | 4.1.2.4 | Tpau_3653 or MetaCyc_GI2W_3694_MONOMER | -
R02750 | H(+) + 2-deoxy-D-ribofuranose 5-phosphate(2-) + ADP <-> ATP + Deoxyribose | intracellular | 2.7.1.15 | Tpau_1559 | -
2-deoxy-D-ribose 1-phosphate 1,5-phosphomutase | 2-deoxy-alpha-D-ribose 1-phosphate(2-) <-> 2-deoxy-D-ribofuranose 5-phosphate(2-) | intracellular | 5.4.2.7 | MetaCyc_GI2W_990_MONOMER | -
Sedoheptulose-7-phosphate:D-glyceraldehyde-3-phosphate glycolaldehyde transferase | sedoheptulose 7-phosphate(2-) + D-glyceraldehyde 3-phosphate <-> D-xylulose 5-phosphate(2-) + D-ribose 5-phosphate | intracellular | 2.2.1.1 | Tpau_2522 or Tpau_3949 or Tpau_3950 or MetaCyc_GI2W_2548_MONOMER or MetaCyc_GI2W_3990_MONOMER or MetaCyc_GI2W_3991_MONOMER | -
ATP:D-ribose-5-phosphate diphosphotransferase | H(+) + AMP + 5-phosphoribosyl diphosphate <-> ATP + D-ribose 5-phosphate | intracellular | 2.7.6.1 | Tpau_3195 or MetaCyc_GI2W_3231_MONOMER | -
ATP:D-ribose 5-phosphotransferase | H(+) + ADP + D-ribose 5-phosphate <-> ATP + beta-D-ribose | intracellular | 2.7.1.15 | Tpau_1559 | -
D-ribose-5-phosphate aldose-ketose-isomerase | D-ribulose 5-phosphate(2-) <-> D-ribose 5-phosphate | intracellular | 5.3.1.20, 5.3.1.6 | Tpau_1401 or MetaCyc_GI2W_1417_MONOMER | -
D-Ribose 1,5-phosphomutase | alpha-D-ribose 1-phosphate(2-) <-> D-ribose 5-phosphate | intracellular | 5.4.2.2, 5.4.2.7 | Tpau_3003 | -
D-Ribulose-5-phosphate 3-epimerase | D-xylulose 5-phosphate(2-) <-> D-ribulose 5-phosphate(2-) | intracellular | 5.1.3.1 | Tpau_2564 or MetaCyc_GI2W_2590_MONOMER | -
D-Fructose 6-phosphate:D-glyceraldehyde-3-phosphate glycolaldehyde transferase | D-xylulose 5-phosphate(2-) + D-erythrose 4-phosphate(2-) <-> D-glyceraldehyde 3-phosphate + beta-D-fructofuranose 6-phosphate(2-) | intracellular | 2.2.1.1 | Tpau_2522 or Tpau_3949 or Tpau_3950 or MetaCyc_GI2W_2548_MONOMER or MetaCyc_GI2W_3990_MONOMER or MetaCyc_GI2W_3991_MONOMER | -
sedoheptulose-7-phosphate:D-glyceraldehyde-3-phosphate glyceronetransferase | D-erythrose 4-phosphate(2-) + beta-D-fructofuranose 6-phosphate(2-) <-> sedoheptulose 7-phosphate(2-) + D-glyceraldehyde 3-phosphate | intracellular | 2.2.1.2 | Tpau_2523 or MetaCyc_GI2W_2549_MONOMER | -
ATP:D-fructose-6-phosphate 1-phosphotransferase | H(+) + D-fructofuranose 1,6-bisphosphate(4-) + ADP <-> ATP + beta-D-fructofuranose 6-phosphate(2-) | intracellular | 2.7.1.11 | Tpau_2871 or Tpau_3119 or MetaCyc_GI2W_2904_MONOMER | -
D-Fructose-1,6-bisphosphate 1-phosphohydrolase | H2O + D-fructofuranose 1,6-bisphosphate(4-) <-> beta-D-fructofuranose 6-phosphate(2-) + phosphate | intracellular | 3.1.3.11 | Tpau_3119 or Tpau_2871 or MetaCyc_GI2W_3153_MONOMER | -
alpha-D-Glucose 6-phosphate ketol-isomerase | beta-D-fructofuranose 6-phosphate(2-) <-> alpha-D-glucose 6-phosphate(2-) | intracellular | 5.3.1.9 | Tpau_3338 or MetaCyc_GI2W_3375_MONOMER | -
ADP:D-fructose-6-phosphate 1-phosphotransferase | H(+) + AMP + D-fructofuranose 1,6-bisphosphate(4-) <-> ADP + beta-D-fructofuranose 6-phosphate(2-) | intracellular | 2.7.1.146 | Tpau_2871 or Tpau_3119 | -

Subsystem: Pentose phosphate pathway